One subsystem of Escherichia coli str. K-12 substr. MG1655 (brsynth/rpExtractSink), a genome-scale metabolic model of Escherichia coli K-12: 10 reactions and 15 genes.
The model file names no subsystems; reactions are grouped by the subsystem or pathway that their identifiers have in BiGG, VMH, KEGG or MetaCyc, so a group may be only a fragment of its pathway.

- ATP + D-glucose => H(+) + D-glucopyranose 6-phosphate + ADP in the cytoplasm. R63B5848B (EC 2.7.1.1, 2.7.1.2), encoded by GLK_ECOLI. Rhea 17825, 17826; KEGG R00299; MetaNetX MNXR100612.
- D-fructose 6-phosphate <=> D-glucopyranose 6-phosphate in the cytoplasm. RAC816246 (EC 5.3.1.9), encoded by G6PI_ECOLI. KEGG R00771; MetaNetX MNXR138699.
- H(+) + NADH + 3-phospho-D-glyceroyl phosphate <=> D-glyceraldehyde 3-phosphate + NAD(+) + phosphate in the cytoplasm. R95BAE1CE (EC 1.2.1.12, 1.2.1.59), encoded by G3P1_ECOLI. Rhea 10300, 10301; KEGG R01061; MetaNetX MNXR100040.
- D-glyceraldehyde 3-phosphate <=> dihydroxyacetone phosphate in the cytoplasm. R9FED80B1 (EC 5.3.1.1), encoded by TPIS_ECOLI. Rhea 18585, 18586; KEGG R01015; MetaNetX MNXR104918.
- D-fructose 1,6-bisphosphate <=> D-glyceraldehyde 3-phosphate + dihydroxyacetone phosphate in the cytoplasm. RAFECFB27 (EC 4.1.2.13), encoded by ALF1_ECOLI or ALF_ECOLI or YDJI_ECOLI. Rhea 14729, 14730; KEGG R01068; MetaNetX MNXR99459.
- 2-phospho-D-glycerate <=> H2O + phosphoenolpyruvate in the cytoplasm. RD3DAA704 (EC 4.2.1.11), encoded by ENO_ECOLI. Rhea 10164, 10165; KEGG R00658; MetaNetX MNXR97932.
- H(+) + ADP + phosphoenolpyruvate => pyruvate + ATP in the cytoplasm. RC978DBA (EC 2.7.1.40), encoded by KPYK1_ECOLI or KPYK2_ECOLI. Rhea 18157, 18158; KEGG R00200; MetaNetX MNXR103371.
- H2O + pyruvate + ATP => 2 H(+) + AMP + phosphoenolpyruvate + phosphate in the cytoplasm. R269FD9C3 (EC 2.7.9.2), encoded by PPSA_ECOLI. Rhea 11364, 11365; KEGG R00199; MetaNetX MNXR103140.
- D-fructose 6-phosphate + ATP => H(+) + D-fructose 1,6-bisphosphate + ADP in the cytoplasm. R172CFD50 (EC 2.7.1.11), encoded by PFKA_ECOLI or PFKB_ECOLI. KEGG R00756; MetaNetX MNXR138694.
- H2O + D-fructose 1,6-bisphosphate => D-fructose 6-phosphate + phosphate in the cytoplasm. R9699FFEC (EC 3.1.3.11, 3.1.3.7), encoded by F16PA_ECOLI or GLPX_ECOLI. KEGG R00762; MetaNetX MNXR138346.

Subsystem: seed:Glycolysis and Gluconeogenesis/Glucose to Pyruvate